243273.25 (emmamglass/PATHGENN): Methane metabolism
Organism: Mycoplasmoides genitalium G37
4 reactions and 5 genes.
The model file names no subsystems; reactions are grouped by the subsystem or pathway that their identifiers have in BiGG, VMH, KEGG or MetaCyc, so a group may be only a fragment of its pathway.
The model names genes by KEGG entries, such as mge:MG_023. These are probably homologs, not this organism's own genes.

1. Fructose-Bisphosphate Aldolase, Putative (rxn31335_c), EC 4.1.2.13
   Glycerone-phosphate + Glyceraldehyde3-phosphate <=> D-fructose-1,6-bisphosphate  (cytosol)
   Genes: mge:MG_023

2. Phosphofructokinase (rxn34257_c), EC 2.7.1.11
   ATP + D-fructose-6-phosphate <=> ADP + H+ + D-fructose-1,6-bisphosphate  (cytosol)
   Genes: mge:MG_215

3. 5,10-methylenetetrahydromethanopterin:glycine hydroxymethyltransferase (rxn15964_c), EC 2.1.2.-, 2.1.2.1
   H4MPT + L-Serine <=> 5,10-Methylenetetrahydromethanopterin + H2O + Glycine  (cytosol)
   Genes: mge:MG_394

4. L-glutamate:coenzyme gamma-F420-2 (ADP-forming) (rxn16238_c), EC 6.3.2.32
   Coenzyme F420 + ATP + L-Glutamate => 5-O-({[(2S)-1-{[(1S)-1-carboxylato-4-{[(1S)-1-carboxylato-4-{[(1S)-1,3-dicarboxylatopropyl]amino}-4-oxobutyl]amino}-4-oxobutyl]amino}-1-oxopropan-2-yl]oxy}phosphinato)-1-deoxy-1-(8-hydroxy-2,4-dioxo-2H-pyrimido[4,5-b]quinolin-3-id-10(4H)-yl)-D-ribitol + ADP + Phosphate + H+  (cytosol)
   Genes: anr:Ana3638_16390 or pof:GS400_14500